Cardiolipin Biosynthesis CL(18:4(6Z,9Z,12Z,15Z)/18:4(6Z,9Z,12Z,15Z)/22:6(4Z,7Z,10Z,13Z,16Z,19Z)/22:5(4Z,7Z,10Z,13Z,16Z)) (SMP0243884)

Organism: Homo sapiens
Category: Metabolite Pathway / Metabolic

Description:
Cardiolipin (CL) is an important component of the inner mitochondrial membrane where it constitutes about 20% of the total lipid composition. It is essential for the optimal function of numerous enzymes that are involved in mitochondrial energy metabolism (Wikipedia). Cardiolipin biosynthesis occurs mainly in the mitochondria, but there also exists an alternative synthesis route for CDP-diacylglycerol that takes place in the endoplasmic reticulum. This second route may supplement this pathway. All membrane-localized enzymes are coloured dark green in the image. First, dihydroxyacetone phosphate (or glycerone phosphate) from glycolysis is used by the cytosolic enzyme glycerol-3-phosphate dehydrogenase [NAD(+)] to synthesize sn-glycerol 3-phosphate. Second, the mitochondrial outer membrane enzyme glycerol-3-phosphate acyltransferase esterifies an acyl-group to the sn-1 position of sn-glycerol 3-phosphate to form 1-acyl-sn-glycerol 3-phosphate (lysophosphatidic acid or LPA). Third, the enzyme 1-acyl-sn-glycerol-3-phosphate acyltransferase converts LPA into phosphatidic acid (PA or 1,2-diacyl-sn-glycerol 3-phosphate) by esterifying an acyl-group to the sn-2 position of the glycerol backbone. PA is then transferred to the inner mitochondrial membrane to continue cardiolipin synthesis. Fourth, magnesium-dependent phosphatidate cytidylyltransferase catalyzes the conversion of PA into CDP-diacylglycerol. Fifth, CDP-diacylglycerol--glycerol-3-phosphate 3-phosphatidyltransferase synthesizes phosphatidylglycerophosphate (PGP). Sixth, phosphatidylglycerophosphatase and protein-tyrosine phosphatase dephosphorylates PGP to form phosphatidylglycerol (PG). Last, cardiolipin synthase catalyzes the synthesis of cardiolipin by transferring a phosphatidyl group from a second CDP-diacylglycerol to PG. It requires a divalent metal cation cofactor.

Reactions among these elements:
1. Dihydroxyacetone phosphate + NADH => Glycerol 3-phosphate + NAD; catalyst: Glycerol-3-phosphate dehydrogenase [NAD(+)], cytoplasmic (GPD1)
2. Stearidonoyl-CoA + Glycerol 3-phosphate => Coenzyme A + LysoPA(18:4(6Z,9Z,12Z,15Z)/0:0); catalyst: Glycerol-3-phosphate acyltransferase (GPAM)
3. LysoPA(18:4(6Z,9Z,12Z,15Z)/0:0) + Stearidonoyl-CoA => Coenzyme A + PA(18:4(6Z,9Z,12Z,15Z)/18:4(6Z,9Z,12Z,15Z)); catalyst: 1-Acyl-sn-glycerol-3-phosphate acyltransferase epsilon

Proteins:
Glycerol-3-phosphate dehydrogenase [NAD(+)], cytoplasmic (GPD1, P21695); 1-Acyl-sn-glycerol-3-phosphate acyltransferase epsilon (AGPAT5, Q9NUQ2); Phosphatidate cytidylyltransferase 2 (CDS2, O95674); CDP-diacylglycerol--glycerol-3-phosphate 3-phosphatidyltransferase, mitochondrial (PGS1, Q32NB8); Phosphatidylglycerophosphatase and protein-tyrosine phosphatase 1 (PTPMT1, Q8WUK0); Cardiolipin synthase (CRLS1, Q9UJA2); Glycerol-3-phosphate acyltransferase

Genes in the diagram:
GPAM

Metabolites:
CDP-DG(22:6(4Z,7Z,10Z,13Z,16Z,19Z)/22:5(4Z,7Z,10Z,13Z,16Z)); Coenzyme A; Cytidine monophosphate; Cytidine triphosphate; Dihydroxyacetone phosphate; Glycerol 3-phosphate; Hydrogen Ion; LysoPA(18:4(6Z,9Z,12Z,15Z)/0:0); NAD; NADH; PA(18:4(6Z,9Z,12Z,15Z)/18:4(6Z,9Z,12Z,15Z)); PG(16:0/16:0); Phosphate; Pyrophosphate; Stearidonoyl-CoA; Water

References:
PMID 16678169, PMID 21173190, PMID 22409430, PMID 18238778, PMID 16460752, PMID 24549054, PMID 7772607, PMID 14702039, PMID 17974005